Xylene degradation in Bifidobacterium asteroides (strain PRL2011)
Subsystem of Path2Models BMID000000142683, a genome-scale metabolic model of Bifidobacterium asteroides (strain PRL2011). It holds 1 reaction and 1 gene.
The model assigns no subsystems; reactions are grouped by the KEGG pathway of their KEGG reaction, so a group may be only a fragment of its pathway. Arrows are two-way because the pipeline did not curate directions.

1. acetaldehyde:NAD+ oxidoreductase (CoA-acetylating) (MNXR353_i), EC 1.2.1.10
   H(+) + NADH(2-) + acetyl-CoA(4-) <-> CoA + acetaldehyde + NAD(+)  (intracellular)
   Genes: BAST_1355